GCA_030284685.1 (dienerlab/2026_strain_course): adenosine nucleotides degradation II
Organism: an organism or community that the file does not name
28 reactions and 6 genes.

- H2O + AMP => Phosphate + Adenosine in the cytosol. Adenosine 5'-monophosphate phosphohydrolase (EC 3.1.3.5), encoded by JASUZV010000001_1_168 or JASUZV010000005_1_30.
- H2O + H+ + Adenosine => NH3 + Inosine in the cytosol. Adenosine aminohydrolase (EC 3.5.4.4), encoded by JASUZV010000001_1_98.
- Phosphate + Inosine <=> Ribose 1-phosphate + HYXN in the cytosol. inosine:phosphate alpha-D-ribosyltransferase (EC 2.4.2.1), encoded by JASUZV010000003_1_50 or JASUZV010000003_1_53.
- Phosphate + Deoxyinosine <=> HYXN + deoxyribose-1-phosphate in the cytosol. Deoxyinosine:orthophosphate ribosyltransferase (EC 2.4.2.1), encoded by JASUZV010000001_1_67 or JASUZV010000003_1_50 or JASUZV010000003_1_53.
- Phosphate + Deoxyguanosine <=> Guanine + deoxyribose-1-phosphate in the cytosol. Deoxyguanosine:orthophosphate ribosyltransferase (EC 2.4.2.1), encoded by JASUZV010000001_1_67 or JASUZV010000003_1_50 or JASUZV010000003_1_53.
- Phosphate + Guanosine <=> Ribose 1-phosphate + Guanine in the cytosol. guanosine:phosphate alpha-D-ribosyltransferase (EC 2.4.2.1), encoded by JASUZV010000003_1_50 or JASUZV010000003_1_53.
- Phosphate + Adenosine <=> Adenine + Ribose 1-phosphate in the cytosol. Adenosine:phosphate alpha-D-ribosyltransferase (EC 2.4.2.1), encoded by JASUZV010000003_1_50 or JASUZV010000003_1_53.
- Phosphate + Deoxyadenosine <=> Adenine + deoxyribose-1-phosphate in the cytosol. Deoxyadenosine:orthophosphate ribosyltransferase (EC 2.4.2.1), encoded by JASUZV010000003_1_50 or JASUZV010000003_1_53.
- Phosphate + Deoxyuridine <=> Uracil + deoxyribose-1-phosphate in the cytosol. deoxyuridine:orthophosphate 2-deoxy-D-ribosyltransferase (EC 2.4.2.1), encoded by JASUZV010000001_1_67 or JASUZV010000003_1_50 or JASUZV010000003_1_53.
- Phosphate + Nebularine <=> Ribose 1-phosphate + Purine in the cytosol. purine-nucleoside:phosphate ribosyltransferase (EC 2.4.2.1), encoded by JASUZV010000003_1_50 or JASUZV010000003_1_53.
- H2O + CMP => Phosphate + Cytidine in the cytosol. Cytidine-5'-monophosphate phosphohydrolase (EC 3.1.3.5), encoded by JASUZV010000001_1_168 or JASUZV010000005_1_30.
- H2O + UMP => Phosphate + Uridine in the cytosol. Uridine 5'-monophosphate phosphohydrolase (EC 3.1.3.5), encoded by JASUZV010000001_1_168 or JASUZV010000005_1_30.
- H2O + IMP => Phosphate + Inosine in the cytosol. Inosine 5'-monophosphate phosphohydrolase (EC 3.1.3.5), encoded by JASUZV010000001_1_168 or JASUZV010000005_1_30.
- H2O + GMP => Phosphate + Guanosine in the cytosol. Guanosine 5'-monophosphate phosphohydrolase (EC 3.1.3.5), encoded by JASUZV010000001_1_168 or JASUZV010000005_1_30.
- H2O + dTMP => Phosphate + Thymidine in the cytosol. Thymidylate 5'-phosphohydrolase (EC 3.1.3.5), encoded by JASUZV010000001_1_168 or JASUZV010000005_1_30.
- H2O + dCMP => Phosphate + Deoxycytidine in the cytosol. 2'-Deoxycytidine 5'-monophosphate phosphohydrolase (EC 3.1.3.5), encoded by JASUZV010000001_1_168 or JASUZV010000005_1_30.
- H2O + dGMP => Phosphate + Deoxyguanosine in the cytosol. 2'-Deoxyguanosine 5'-monophosphate phosphohydrolase (EC 3.1.3.5), encoded by JASUZV010000001_1_168 or JASUZV010000005_1_30.
- H2O + dAMP => Phosphate + Deoxyadenosine in the cytosol. 2'-Deoxyadenosine 5'-monophosphate phosphohydrolase (EC 3.1.3.5), encoded by JASUZV010000001_1_168 or JASUZV010000005_1_30.
- H2O + H+ + Deoxyadenosine => NH3 + Deoxyinosine in the cytosol. Deoxyadenosine aminohydrolase (EC 3.5.4.4), encoded by JASUZV010000001_1_98.
- H2O + dUMP => Phosphate + Deoxyuridine in the cytosol. 2'-Deoxyuridine 5'-monophosphate phosphohydrolase (EC 3.1.3.5), encoded by JASUZV010000001_1_168 or JASUZV010000005_1_30.
- H2O + Nicotinamide ribonucleotide => Phosphate + N-Ribosylnicotinamide in the cytosol. Nicotinamide ribonucleotide phosphohydrolase (EC 3.1.3.5), encoded by JASUZV010000001_1_168 or JASUZV010000005_1_30.
- Phosphate + N-Ribosylnicotinamide => H+ + Ribose 1-phosphate + Nicotinamide in the cytosol. N-Ribosylnicotinamide:orthophosphate ribosyltransferase (EC 2.4.2.1), encoded by JASUZV010000003_1_50 or JASUZV010000003_1_53.
- H2O + XMP => Phosphate + Xanthosine in the cytosol. Xanthosine 5'-phosphate phosphohydrolase (EC 3.1.3.5), encoded by JASUZV010000001_1_168 or JASUZV010000005_1_30.
- Phosphate + Xanthosine => Ribose 1-phosphate + XAN in the cytosol. Xanthosine:orthophosphate ribosyltransferase (EC 2.4.2.1), encoded by JASUZV010000003_1_50 or JASUZV010000003_1_53.
- H2O + Nicotinate ribonucleotide => Phosphate + Nicotinate D-ribonucleoside in the cytosol. Nicotinate D-ribonucleotide phosphohydrolase (EC 3.1.3.5), encoded by JASUZV010000001_1_168 or JASUZV010000005_1_30.
- Phosphate + Nicotinate D-ribonucleoside => H+ + Ribose 1-phosphate + Niacin in the cytosol. Nicotinate D-ribonucleoside:orthophosphate ribosyltransferase (EC 2.4.2.1), encoded by JASUZV010000003_1_50 or JASUZV010000003_1_53.
- H2O + 5'-Ribonucleotide => Phosphate + H+ + Ribonucleoside in the cytosol. 5'-ribonucleotide phosphohydrolase (EC 3.1.3.5), encoded by JASUZV010000001_1_168 or JASUZV010000005_1_30.
- H2O + dIMP => Phosphate + Deoxyinosine in the cytosol. 5'-nucleotidase (dIMP) (EC 3.1.3.5), encoded by JASUZV010000001_1_168 or JASUZV010000005_1_30.